A KEGG organism pathway
Organism: Hydrogenophaga sp. YM1 (Prokaryotes > Bacteria > Betaproteobacteria > Hydrogenophaga)
Projected from a reference pathway through KEGG orthologs, so not all of it need apply to this organism.

## Reaction sequence 1 (genes listed for only part of it)
Step 1: Tetrahydrofolate <=> 5,10-Methylenetetrahydrofolate. 5,10-Methylenetetrahydrofolate + Glycine + H2O <=> Tetrahydrofolate + L-Serine (R00945, EC 2.1.2.1). Catalysed by glycine hydroxymethyltransferase: JNX00_08875.
Step 2: 5,10-Methylenetetrahydrofolate <=> 5,10-Methenyltetrahydrofolate. 5,10-Methylenetetrahydrofolate + NADP+ <=> 5,10-Methenyltetrahydrofolate + NADPH (R01220, EC 1.5.1.5). Catalysed by methylenetetrahydrofolate dehydrogenase (NADP+) / methenyltetrahydrofolate cyclohydrolase: folD (JNX00_13760).
Step 3: 5,10-Methenyltetrahydrofolate <=> 10-Formyltetrahydrofolate. 5,10-Methenyltetrahydrofolate + H2O <=> 10-Formyltetrahydrofolate + H+ (R01655, EC 3.5.4.9). Catalysed by methylenetetrahydrofolate dehydrogenase (NADP+) / methenyltetrahydrofolate cyclohydrolase: folD.
Step 4: 10-Formyltetrahydrofolate <=> Tetrahydrofolate. Reaction R00943. No gene is listed for this step.

## Reaction sequence 2 (genes listed for only part of it)
Step 1: L-Methionine => S-Adenosyl-L-methionine. Orthophosphate + Diphosphate + S-Adenosyl-L-methionine <=> ATP + L-Methionine + H2O (R00177, EC 2.5.1.6). Catalysed by S-adenosylmethionine synthetase: JNX00_04700.
Step 2: S-Adenosyl-L-methionine => S-Adenosyl-L-homocysteine. Reaction R04858. No gene is listed for this step.
Step 3: S-Adenosyl-L-homocysteine => L-Homocysteine. S-Adenosyl-L-homocysteine + H2O <=> Adenosine + L-Homocysteine (R00192, EC 3.13.2.1). Catalysed by adenosylhomocysteinase: JNX00_03035.
Step 4: L-Serine + L-Homocysteine => L-Cystathionine. Reaction R01290. No gene is listed for this step.

## Further reactions
- 5-Methyltetrahydrofolate <=> Tetrahydrofolate. 5-Methyltetrahydrofolate + L-Homocysteine <=> Tetrahydrofolate + L-Methionine (R00946, EC 2.1.1.13). Catalysed by 5-methyltetrahydrofolate--homocysteine methyltransferase: JNX00_00950, metH (JNX00_01010).
- Tetrahydrofolate <=> 5,10-Methylenetetrahydrofolate. [Protein]-S8-aminomethyldihydrolipoyllysine + Tetrahydrofolate <=> Dihydrolipoylprotein + 5,10-Methylenetetrahydrofolate + Ammonia (R04125, EC 2.1.2.10). Catalysed by glycine cleavage system T protein (aminomethyltransferase): gcvT (JNX00_08520).
- 5,10-Methylenetetrahydrofolate <=> Dihydrofolate. dUMP + 5,10-Methylenetetrahydrofolate <=> Dihydrofolate + dTMP (R02101, EC 2.1.1.45). Catalysed by thymidylate synthase: JNX00_08345.
- Dihydrofolate <=> Tetrahydrofolate. Tetrahydrofolate + NAD+ <=> Dihydrofolate + NADH + H+ (R00936, EC 1.5.1.3). Catalysed by dihydrofolate reductase: JNX00_08340.
- Dihydrofolate <=> Tetrahydrofolate. Tetrahydrofolate + NADP+ <=> Dihydrofolate + NADPH + H+ (R00939, EC 1.5.1.3). Catalysed by dihydrofolate reductase: JNX00_08340.
- 5,10-Methylenetetrahydrofolate => 5-Methyltetrahydrofolate. 5-Methyltetrahydrofolate + NAD+ <=> 5,10-Methylenetetrahydrofolate + NADH + H+ (R07168, EC 1.5.1.54). Catalysed by methylenetetrahydrofolate reductase (NADH): metF (JNX00_03045).
- 5,10-Methenyltetrahydrofolate => Folinic acid. Folinic acid <=> 5,10-Methenyltetrahydrofolate + H2O (R02300, EC 2.1.2.10). Catalysed by glycine cleavage system T protein (aminomethyltransferase): gcvT.
- Folinic acid => 5,10-Methenyltetrahydrofolate. ATP + Folinic acid + H+ <=> ADP + Orthophosphate + 5,10-Methenyltetrahydrofolate (R02301, EC 6.3.3.2). Catalysed by 5-formyltetrahydrofolate cyclo-ligase: JNX00_03300.
- 5,10-Methenyltetrahydrofolate => Tetrahydrofolate. 5'-Phosphoribosylglycinamide + 5,10-Methenyltetrahydrofolate + H2O <=> 5'-Phosphoribosyl-N-formylglycinamide + Tetrahydrofolate (R04326, EC 2.1.2.2). Catalysed by phosphoribosylglycinamide formyltransferase 1: JNX00_07475.
- 10-Formyltetrahydrofolate => Tetrahydrofolate. 10-Formyltetrahydrofolate + H2O <=> Formate + Tetrahydrofolate (R00944, EC 3.5.1.10). Catalysed by formyltetrahydrofolate deformylase: purU (JNX00_19505).
- 10-Formyltetrahydrofolate <=> Tetrahydrofolate. 10-Formyltetrahydrofolate + 5'-Phosphoribosylglycinamide <=> Tetrahydrofolate + 5'-Phosphoribosyl-N-formylglycinamide (R04325, EC 2.1.2.2). Catalysed by phosphoribosylglycinamide formyltransferase 1: JNX00_07475.
- 10-Formyltetrahydrofolate <=> Tetrahydrofolate. 10-Formyltetrahydrofolate + 1-(5'-Phosphoribosyl)-5-amino-4-imidazolecarboxamide <=> Tetrahydrofolate + 1-(5'-Phosphoribosyl)-5-formamido-4-imidazolecarboxamide (R04560, EC 2.1.2.3). Catalysed by phosphoribosylaminoimidazolecarboxamide formyltransferase / IMP cyclohydrolase: purH (JNX00_16930).
- Folate => Tetrahydrofolate. Tetrahydrofolate + 2 NAD+ <=> Folate + 2 NADH + 2 H+ (R00937, EC 1.5.1.3). Catalysed by dihydrofolate reductase: JNX00_08340.
- Folate => Tetrahydrofolate. Tetrahydrofolate + 2 NADP+ <=> Folate + 2 NADPH + 2 H+ (R00940, EC 1.5.1.3). Catalysed by dihydrofolate reductase: JNX00_08340.
- Folate <=> Dihydrofolate. Dihydrofolate + NAD+ <=> Folate + NADH + H+ (R02235, EC 1.5.1.3). Catalysed by dihydrofolate reductase: JNX00_08340.
- Folate <=> Dihydrofolate. Dihydrofolate + NADP+ <=> Folate + NADPH + H+ (R02236, EC 1.5.1.3). Catalysed by dihydrofolate reductase: JNX00_08340.

## Other genes on the map
- gcvP (JNX00_08510): (GenBank) aminomethyl-transferring glycine dehydrogenase [K00281; EC 1.4.4.2]
- lpdA (JNX00_13625): (GenBank) dihydrolipoyl dehydrogenase [K00382; EC 1.8.1.4]
- lpdA (JNX00_13735): (GenBank) dihydrolipoyl dehydrogenase [K00382; EC 1.8.1.4]
- gcvH (JNX00_08515): (GenBank) glycine cleavage system protein GcvH [K02437]
- JNX00_14265: glycine cleavage system protein H [K02437]

The pathway described above: One carbon pool by folate - Hydrogenophaga sp. YM1
KEGG pathway hyy00670
Class: Metabolism > Metabolism of cofactors and vitamins

## Modules complete in this genome
- Tetrahydrofolate biosynthesis, GTP => THF (M00126)
- Glycine cleavage system (M00621)
